# Pantothenate and CoA biosynthesis - Lactobacillus acidophilus NCFM
KEGG pathway lac00770
Organism: Lactobacillus acidophilus NCFM (Prokaryotes > Bacteria > Bacilli > Lactobacillus)
Genes are placed on KEGG's reference pathway by orthology. The organism may not use every step.
Class: Metabolism > Metabolism of cofactors and vitamins

[Coenzyme A biosynthesis, pantothenate => CoA (module M00120, complete in this genome)]
(1) Pantothenate => D-4'-Phosphopantothenate. ATP + Pantothenate <=> ADP + D-4'-Phosphopantothenate (R03018, EC 2.7.1.33). Catalysed by type I pantothenate kinase: coaA (LBA1669).
(2) D-4'-Phosphopantothenate => (R)-4'-Phosphopantothenoyl-L-cysteine. CTP + D-4'-Phosphopantothenate + L-Cysteine <=> CMP + Diphosphate + (R)-4'-Phosphopantothenoyl-L-cysteine (R04231, EC 6.3.2.5). Catalysed by phosphopantothenoylcysteine decarboxylase / phosphopantothenate---cysteine ligase: LBA0939.
(3) (R)-4'-Phosphopantothenoyl-L-cysteine => Pantetheine 4'-phosphate. (R)-4'-Phosphopantothenoyl-L-cysteine <=> Pantetheine 4'-phosphate + CO2 (R03269, EC 4.1.1.36). Catalysed by phosphopantothenoylcysteine decarboxylase / phosphopantothenate---cysteine ligase: LBA0939.
(4) Pantetheine 4'-phosphate <=> Dephospho-CoA. ATP + Pantetheine 4'-phosphate <=> Diphosphate + Dephospho-CoA (R03035, EC 2.7.7.3). Catalysed by pantetheine-phosphate adenylyltransferase: coaD (LBA0836).
(5) Dephospho-CoA => CoA. ATP + Dephospho-CoA <=> ADP + CoA (R00130, EC 2.7.1.24). Catalysed by dephospho-CoA kinase: coaE (LBA1548).

[Further reactions]
- L-Valine <=> 3-Methyl-2-oxobutanoic acid. L-Valine + 2-Oxoglutarate <=> 3-Methyl-2-oxobutanoic acid + L-Glutamate (R01214, EC 2.6.1.42). Catalysed by branched-chain amino acid aminotransferase: ilvE (LBA1341).
- CoA + Apo-[acyl-carrier protein] => Acyl-carrier protein + Adenosine 3',5'-bisphosphate. CoA + Apo-[acyl-carrier protein] <=> Adenosine 3',5'-bisphosphate + Acyl-carrier protein (R01625, EC 2.7.8.7). Catalysed by holo-[acyl-carrier protein] synthase: acpS (LBA0268).
- Pantetheine => Pantetheine 4'-phosphate. ATP + Pantetheine <=> ADP + Pantetheine 4'-phosphate (R02971, EC 2.7.1.33). Catalysed by type I pantothenate kinase: coaA.
- N-((R)-Pantothenoyl)-L-cysteine => (R)-4'-Phosphopantothenoyl-L-cysteine. ATP + N-((R)-Pantothenoyl)-L-cysteine <=> ADP + (R)-4'-Phosphopantothenoyl-L-cysteine (R04391, EC 2.7.1.33). Catalysed by type I pantothenate kinase: coaA.

[Modules complete in this genome]
- Coenzyme A biosynthesis, pantothenate => CoA (M00120)
